One subsystem of Model Exported from COBRA Toolbox (hongzhonglu/yeast_GEM_multi_omics_analysis), a genome-scale metabolic model of Saccharomyces cerevisiae S288C: 29 reactions and 5 genes.

1. 1D-myo-inositol 1-phosphate transport
   1D-myo-inositol 1-phosphate (s_0127) <-> 1D-myo-inositol 1-phosphate (s_0126)  (cytoplasm)

2. ADP transport
   ADP (s_0394) <-> ADP (s_0395)  (cytoplasm)

3. ATP transport
   ATP (s_0434) <-> ATP (s_0435)  (cytoplasm)

4. CO2 transport
   CO2 (s_0456) <-> CO2 (s_0457)  (cytoplasm)

5. coenzyme A transport
   CoA (s_0529) <-> CoA (s_0530)  (cytoplasm)

6. dolichol phosphate transport
   dolichyl phosphate (s_0645) <-> dolichyl phosphate (s_0646)  (cytoplasm)

7. ergosta-5,6,22,24,(28)-tetraen-3beta-ol transport
   ergosta-5,7,22,24(28)-tetraen-3beta-ol (s_0662) <-> ergosta-5,7,22,24(28)-tetraen-3beta-ol (s_0663)  (cytoplasm)

8. ergosterol transport
   ergosterol (s_0667) <-> ergosterol (s_0666)  (cytoplasm)

9. H+ diffusion
   H+ (s_0794) <-> H+ (s_0795)  (cytoplasm)

10. hexacosanoyl-CoA transport
   hexacosanoyl-CoA (s_0816) <-> hexacosanoyl-CoA (s_0817)  (cytoplasm)

11. mannan transport
   mannan (s_1107) <-> mannan (s_1108)  (cytoplasm)

12. NADP(+) transport
   NADP(+) (s_1207) <-> NADP(+) (s_1208)  (cytoplasm)

13. NADPH transport
   NADPH (s_1212) <-> NADPH (s_1213)  (cytoplasm)

14. O2 transport
   oxygen (s_1275) <-> oxygen (s_1276)  (cytoplasm)

15. palmitoyl-CoA transport
   palmitoyl-CoA (s_1302) <-> palmitoyl-CoA (s_1303)  (cytoplasm)

16. squalene transport
   squalene (s_1447) <-> squalene (s_1448)  (cytoplasm)

17. squalene-2,3-epoxide transport
   (S)-2,3-epoxysqualene (s_0038) <-> (S)-2,3-epoxysqualene (s_0037)  (cytoplasm)

18. tetracosanoyl-CoA transport
   tetracosanoyl-CoA (s_1479) <-> tetracosanoyl-CoA (s_1480)  (cytoplasm)

19. water diffusion
   H2O (s_0803) <-> H2O (s_0804)  (cytoplasm)
   Genes: AQY2 or AQY1

20. long-chain base transport
   long-chain base backbone (s_3726) -> long-chain base backbone (s_3727)  (cytoplasm)
   Note: pseudo-reaction part of the SLIMEr formalism (PR #112); units in mg/gDWh

21. long-chain base phosphate transport
   long-chain base phosphate backbone (s_3728) -> long-chain base phosphate backbone (s_3729)  (cytoplasm)
   Note: pseudo-reaction part of the SLIMEr formalism (PR #112); units in mg/gDWh

22. Manganese-transporting ATPase 1 (EC 3.6.3.-)
   ATP + H2O + Mn(2+) <-> ADP + H+ + phosphate + Mn(2+)  (cytoplasm)
   Genes: SPF1
   Note: added after new annotation (PR #142)

23. Zinc transporter YKE4
   Zn(2+) (s_3822) <-> Zn(2+) (s_3823)  (cytoplasm)
   Genes: YKE4
   Note: added after new annotation (PR #142)

24. Putative sulfate transporter YPR003C
   sulphate (s_1467) <-> sulphate (s_4016)  (cytoplasm)
   Genes: YPR003C
   Note: added after new annotation (PR #142)

25. acetate transport
   acetate (s_0362) <-> acetate (s_0363)  (cytoplasm)

26. O-phosphoethanolamine transport
   H+ (s_0794) + O-phosphoethanolamine (s_1239) <-> H+ (s_0795) + O-phosphoethanolamine (s_1240)  (cytoplasm)

27. UMP transport
   UMP (s_1545) <-> UMP (s_3781)  (cytoplasm)

28. glutathione transport
   glutathione (s_0750) <-> glutathione (s_3831)  (cytoplasm)

29. UDP-D-glucose transport
   UDP-D-glucose (s_1543) <-> UDP-D-glucose (s_4015)  (cytoplasm)

Genes: AQY2, AQY1, SPF1, YKE4, YPR003C

Subsystem: Transport [c, er]